One subsystem of Pantoea.dispersa_14_model (LanCong07/maize), a genome-scale metabolic model of Pantoea dispersa: 3 reactions.
The model file names no subsystems; reactions are grouped by the subsystem or pathway that their identifiers have in BiGG, VMH, KEGG or MetaCyc, so a group may be only a fragment of its pathway.

1. Betaine-aldehyde dehydrogenase, EC 1.2.1.8
   Betaine aldehyde + H2O + NADP+ => Glycine betaine + 2 H+ + NADPH  (cytosol)

2. Glycine betaine demethylase
   Glycine betaine + H2O + O2 => N,N-Dimethylglycine + Formaldehyde + Hydrogen peroxide  (cytosol)

3. Dimethylglycine dehydrogenase
   N,N-Dimethylglycine + H2O + NAD+ <=> Formaldehyde + H+ + NADH + Sarcosine  (cytosol)

Subsystem: Alternate Carbon and Nitrogen source, Amines and Polyamines Metabolism